Path2Models BMID000000141698: Pyrimidine metabolism
Organism: Haemophilus influenzae F3031
73 reactions and 59 genes.
The model assigns no subsystems; reactions are grouped by the KEGG pathway of their KEGG reaction, so a group may be only a fragment of its pathway. Arrows are two-way because the pipeline did not curate directions.

1. ATP:UMP phosphotransferase (MNXR56029_i), EC 2.7.4.14, 2.7.4.22, 2.7.4.25, 2.7.4.4
   UDP + ADP <-> ATP + UMP(2-)  (intracellular)
   Genes: HIBPF12020 or HIBPF05950 or MetaCyc_GJN7_536_MONOMER or MetaCyc_GJN7_1101_MONOMER

2. UMP:diphosphate phospho-alpha-D-ribosyltransferase (MNXR56037_i), EC 2.4.2.9
   uracil + 5-phosphoribosyl diphosphate <-> diphosphate(3-) + UMP(2-)  (intracellular)
   Genes: HIBPF06040 or HIBPF18700 or MetaCyc_GJN7_545_MONOMER

3. Orotidine-5'-phosphate:diphosphate phospho-alpha-D-ribosyl-transferase (MNXR55810_i), EC 2.4.2.10
   orotate + 5-phosphoribosyl diphosphate <-> diphosphate(3-) + orotidine 5'-phosphate(3-)  (intracellular)
   Genes: HIBPF02150 or MetaCyc_GJN7_204_MONOMER

4. orotidine-5'-phosphate carboxy-lyase (UMP-forming) (MNXR3967_i), EC 4.1.1.23
   H(+) + orotidine 5'-phosphate(3-) <-> CO(2) + UMP(2-)  (intracellular)
   Genes: HIBPF06000 or MetaCyc_GJN7_541_MONOMER

5. ATP:uridine 5'-phosphotransferase (MNXR5306_i), EC 2.7.1.48
   H(+) + ADP + UMP(2-) <-> uridine + ATP  (intracellular)
   Genes: HIBPF19560 or MetaCyc_GJN7_1794_MONOMER

6. UTP:uridine 5'-phosphotransferase (MNXR59210_i), EC 2.7.1.48
   2 H(+) + UDP + UMP(2-) <-> UTP (3-) + uridine  (intracellular)
   Genes: HIBPF19560

7. GTP:uridine 5'-phosphotransferase (MNXR56043_i), EC 2.7.1.48
   H(+) + uridine + GTP <-> H(+) + GDP(2-) + UMP(2-)  (intracellular)
   Genes: HIBPF19560 or MetaCyc_GJN7_1794_MONOMER

8. GTP:cytidine 5'-phosphotransferase (MNXR55181_i), EC 2.7.1.-, 2.7.1.48
   H(+) + cytidine + GTP <-> H(+) + GDP(2-) + CMP  (intracellular)
   Genes: HIBPF19560 or MetaCyc_GJN7_1794_MONOMER

9. ITP:uridine 5'-phosphotransferase (MNXR56044_i), EC 2.7.1.48
   2 H(+) + UMP(2-) + IDP <-> uridine + ITP(3-)  (intracellular)
   Genes: HIBPF19560

10. ITP:cytidine 5'-phosphotransferase (MNXR59209_i), EC 2.7.1.48
   2 H(+) + CMP + IDP <-> cytidine + ITP(3-)  (intracellular)
   Genes: HIBPF19560

11. ATP:cytidine 5'-phosphotransferase (MNXR1376_i), EC 2.7.1.-, 2.7.1.48, 2.7.1.76
   H(+) + CMP + ADP <-> ATP + cytidine  (intracellular)
   Genes: HIBPF19560 or MetaCyc_GJN7_1794_MONOMER

12. UTP:cytidine 5'-phosphotransferase (MNXR59163_i), EC 2.7.1.48
   2 H(+) + UDP + CMP <-> UTP (3-) + cytidine  (intracellular)
   Genes: HIBPF19560

13. dATP:cytidine 5'-phosphotransferase (MNXR59265_i), EC 2.7.1.48
   H(+) + CMP + dADP <-> dATP + cytidine  (intracellular)
   Genes: HIBPF19560

14. dGTP:cytidine 5'-phosphotransferase (MNXR59318_i), EC 2.7.1.48
   2 H(+) + CMP + dGDP <-> cytidine + dGTP(3-)  (intracellular)
   Genes: HIBPF19560

15. dTTP:cytidine 5'-phosphotransferase (MNXR59319_i), EC 2.7.1.48
   2 H(+) + dTDP + CMP <-> cytidine + dTTP(3-)  (intracellular)
   Genes: HIBPF19560

16. dCTP:cytidine 5'-phosphotransferase (MNXR59359_i), EC 2.7.1.48
   2 H(+) + CMP + dCDP <-> cytidine + dCTP(3-)  (intracellular)
   Genes: HIBPF19560

17. dUTP:cytidine 5'-phosphotransferase (MNXR59360_i), EC 2.7.1.48
   2 H(+) + CMP + dUDP <-> cytidine + dUTP(3-)  (intracellular)
   Genes: HIBPF19560

18. Cytidine-5'-monophosphate phosphohydrolase (MNXR3877_i), EC 3.1.3.1, 3.1.3.2, 3.1.3.5
   H2O + CMP <-> cytidine + phosphate  (intracellular)
   Genes: HIBPF16810 or HIBPF20370

19. Cytidine aminohydrolase (MNXR1374_i), EC 3.5.4.5
   H(+) + H2O + cytidine <-> NH4(+) + uridine  (intracellular)
   Genes: HIBPF07070 or MetaCyc_GJN7_633_MONOMER

20. CTP aminohydrolase (MNXR1476_i), EC 3.5.4.13
   H(+) + H2O + CTP(3-) <-> UTP (3-) + NH4(+)  (intracellular)
   Genes: HIBPF19570

21. UTP:ammonia ligase (ADP-forming) (MNXR1317_i), EC 6.3.4.2
   2 H(+) + CTP(3-) + ADP + phosphate <-> UTP (3-) + NH4(+) + ATP  (intracellular)
   Genes: HIBPF11910

22. dCTP aminohydrolase (MNXR1475_i), EC 3.5.4.13, 3.5.4.14
   H(+) + H2O + dCTP(3-) <-> NH4(+) + dUTP(3-)  (intracellular)
   Genes: HIBPF19570 or MetaCyc_GJN7_1795_MONOMER

23. dUTP:uridine 5'-phosphotransferase (MNXR59355_i), EC 2.7.1.48
   2 H(+) + dUDP + UMP(2-) <-> uridine + dUTP(3-)  (intracellular)
   Genes: HIBPF19560

24. 2'-Deoxyuridine 5'-triphosphate:oxydized-thioredoxin 2'-oxidoreductase (MNXR4651_i), EC 1.17.4.2
   thioredoxin disulfide + H2O + dUTP(3-) <-> UTP (3-) + thioredoxin  (intracellular)
   Genes: HIBPF00740

25. 2'-Deoxyuridine 5'-diphosphate:oxidized-thioredoxin 2'-oxidoreductase (MNXR55892_i), EC 1.17.4.1
   thioredoxin + UDP <-> thioredoxin disulfide + H2O + dUDP  (intracellular)
   Genes: HIBPF05810 or HIBPF05820

26. ATP:dUDP phosphotransferase (MNXR55763_i), EC 2.7.4.6
   H(+) + ATP + dUDP <-> dUTP(3-) + ADP  (intracellular)
   Genes: HIBPF14360 or MetaCyc_GJN7_1291_MONOMER

27. dUTP nucleotidohydrolase (MNXR1816_i), EC 3.6.1.19, 3.6.1.23
   H2O + dUTP(3-) <-> H(+) + diphosphate(3-) + dUMP  (intracellular)
   Genes: HIBPF13480 or HIBPF02030 or MetaCyc_GJN7_1210_MONOMER

28. ATP:dUMP phosphotransferase (MNXR56041_i), EC 2.7.4.14, 2.7.4.22, 2.7.4.25, 2.7.4.4, 2.7.4.9, 2.7.4.-
   dUDP + ADP <-> dUMP + ATP  (intracellular)
   Genes: HIBPF18730

29. ATP:deoxyuridine 5'-phosphotransferase (MNXR1812_i), EC 2.7.1.21, 2.7.1.76
   H(+) + dUMP + ADP <-> ATP + 2'-deoxyuridine  (intracellular)
   Genes: HIBPF18050 or MetaCyc_GJN7_1648_MONOMER

30. Deoxycytidine aminohydrolase (MNXR1478_i), EC 3.5.4.14, 3.5.4.5
   H(+) + H2O + 2'-deoxycytidine <-> NH4(+) + 2'-deoxyuridine  (intracellular)
   Genes: HIBPF07070 or MetaCyc_GJN7_633_MONOMER

31. deoxyuridine:orthophosphate 2-deoxy-D-ribosyltransferase (MNXR1813_i), EC 2.4.2.1, 2.4.2.2, 2.4.2.23, 2.4.2.4
   2'-deoxyuridine + phosphate <-> uracil + 2-deoxy-alpha-D-ribose 1-phosphate(2-)  (intracellular)
   Genes: HIBPF18160

32. thymidine:phosphate deoxy-alpha-D-ribosyltransferase (MNXR5093_i), EC 2.4.2.2, 2.4.2.4
   thymidine + phosphate <-> thymine + 2-deoxy-alpha-D-ribose 1-phosphate(2-)  (intracellular)

33. Uridine:phosphate alpha-D-ribosyltransferase (MNXR4548_i), EC 2.4.2.2, 2.4.2.3
   uridine + phosphate <-> uracil + alpha-D-ribose 1-phosphate(2-)  (intracellular)
   Genes: HIBPF02230 or MetaCyc_GJN7_216_MONOMER

34. Cytosine aminohydrolase (MNXR1306_i), EC 3.5.4.1
   H(+) + H2O + cytosine <-> NH4(+) + uracil  (intracellular)

35. 5,10-Methylenetetrahydrofolate:dUMP C-methyltransferase (MNXR5095_i), EC 2.1.1.45
   (6R)-5,10-methylenetetrahydrofolate + dUMP <-> dTMP + dihydrofolate(2-)  (intracellular)
   Genes: HIBPF14080 or MetaCyc_GJN7_1263_MONOMER

36. ATP:dTMP phosphotransferase (MNXR55303_i), EC 2.7.4.12, 2.7.4.9
   dTDP + ADP <-> dTMP + ATP  (intracellular)
   Genes: HIBPF18730 or MetaCyc_GJN7_1716_MONOMER

37. Thymidylate 5'-phosphohydrolase (MNXR3878_i), EC 3.1.3.35, 3.1.3.5
   H2O + dTMP <-> thymidine + phosphate  (intracellular)
   Genes: HIBPF16810 or HIBPF20370

38. ATP:thymidine 5'-phosphotransferase (MNXR5091_i), EC 2.7.1.21
   H(+) + dTMP + ADP <-> ATP + thymidine  (intracellular)
   Genes: HIBPF18050 or MetaCyc_GJN7_1648_MONOMER

39. UTP:RNA uridylyltransferase (MNXR59158_i), EC 2.7.7.48, 2.7.7.52, 2.7.7.6
   diphosphate(3-) + A 3'-phosphopolynucleotide <-> UTP (3-) + A 3'-phosphopolynucleotide  (intracellular)
   Genes: HIBPF15080 or HIBPF18190 or HIBPF18200 or HIBPF20630

40. polyribonucleotide:phosphate uridylyltransferase (MNXR59153_i), EC 2.7.7.8
   UDP + A 3'-phosphopolynucleotide <-> A 3'-phosphopolynucleotide + phosphate  (intracellular)
   Genes: HIBPF01730

41. CTP:RNA cytidylyltransferase (DNA-directed) (MNXR59157_i), EC 2.7.7.48, 2.7.7.6
   A 3'-phosphopolynucleotide + CTP(3-) <-> diphosphate(3-) + A 3'-phosphopolynucleotide  (intracellular)
   Genes: HIBPF15080 or HIBPF18190 or HIBPF18200 or HIBPF20630

42. polyribonucleotide:phosphate cytidylyltransferase (MNXR59155_i), EC 2.7.7.8
   CDP + A 3'-phosphopolynucleotide <-> A 3'-phosphopolynucleotide + phosphate  (intracellular)
   Genes: HIBPF01730

43. Deoxycytidine triphosphate:DNA deoxynucleotidyltransferase (DNA-directed) (MNXR14584_i), EC 2.7.7.7
   diphosphate(3-) + DNA <-> dCTP(3-) + DNA  (intracellular)
   Genes: HIBPF00110 or HIBPF06050 or HIBPF07640 or HIBPF12550 or HIBPF13880 or HIBPF14520 or HIBPF15670 or HIBPF18750 or HIBPF19610

44. dCTP:uridine 5'-phosphotransferase (MNXR59354_i), EC 2.7.1.48
   2 H(+) + dCDP + UMP(2-) <-> uridine + dCTP(3-)  (intracellular)
   Genes: HIBPF19560

45. 2'-Deoxyuridine 5'-triphosphate:oxydized-thioredoxin 2'-oxidoreductase (MNXR4649_i), EC 1.17.4.2
   thioredoxin + CTP(3-) <-> thioredoxin disulfide + H2O + dCTP(3-)  (intracellular)
   Genes: HIBPF00740

46. ATP:dCDP phosphotransferase (MNXR55764_i), EC 2.7.4.6
   H(+) + ATP + dCDP <-> dCTP(3-) + ADP  (intracellular)
   Genes: HIBPF14360 or MetaCyc_GJN7_1291_MONOMER

47. NADPH:oxidized-thioredoxin oxidoreductase (MNXR5117_i), EC 1.6.4.5, 1.8.1.9
   H(+) + thioredoxin disulfide + NADPH <-> thioredoxin + NADP(+)  (intracellular)
   Genes: HIBPF11160

48. 2'-Deoxycytidine diphosphate:oxidized-thioredoxin 2'-oxidoreductase (MNXR55890_i), EC 1.17.4.1
   thioredoxin + CDP <-> thioredoxin disulfide + H2O + dCDP  (intracellular)
   Genes: HIBPF05810 or HIBPF05820 or MetaCyc_GJN7_524_MONOMER or MetaCyc_GJN7_525_MONOMER

49. ATP:dCMP phosphotransferase (MNXR55188_i), EC 2.7.4.14, 2.7.4.25, 2.7.4.-
   dCDP + ADP <-> dCMP(2-) + ATP  (intracellular)
   Genes: HIBPF05950 or MetaCyc_GJN7_536_MONOMER

50. 2'-Deoxycytidine 5'-monophosphate phosphohydrolase (MNXR3876_i), EC 3.1.3.-, 3.1.3.5
   H2O + dCMP(2-) <-> 2'-deoxycytidine + phosphate  (intracellular)
   Genes: HIBPF16810 or HIBPF20370

51. dCDP nucleotidohydrolase (MNXR55753_i), EC 3.6.1.12, 3.6.1.15, 3.6.1.19, 3.6.1.6, 3.6.1.9
   H2O + dCDP <-> H(+) + dCMP(2-) + phosphate  (intracellular)
   Genes: HIBPF05950

52. dATP:uridine 5'-phosphotransferase (MNXR59266_i), EC 2.7.1.48
   H(+) + dADP + UMP(2-) <-> dATP + uridine  (intracellular)
   Genes: HIBPF19560

53. dGTP:uridine 5'-phosphotransferase (MNXR59295_i), EC 2.7.1.48
   2 H(+) + dGDP + UMP(2-) <-> uridine + dGTP(3-)  (intracellular)
   Genes: HIBPF19560

54. dTTP:uridine 5'-phosphotransferase (MNXR59320_i), EC 2.7.1.48
   2 H(+) + dTDP + UMP(2-) <-> uridine + dTTP(3-)  (intracellular)
   Genes: HIBPF19560

55. deoxythymidine triphosphate:DNA deoxynucleotidyltransferase (DNA-directed) (MNXR14585_i), EC 2.7.7.7
   diphosphate(3-) + DNA <-> dTTP(3-) + DNA  (intracellular)
   Genes: HIBPF00110 or HIBPF06050 or HIBPF07640 or HIBPF12550 or HIBPF13880 or HIBPF14520 or HIBPF15670 or HIBPF18750 or HIBPF19610

56. ATP:dTDP phosphotransferase (MNXR55761_i), EC 2.7.4.6
   H(+) + dTDP + ATP <-> dTTP(3-) + ADP  (intracellular)
   Genes: HIBPF14360

57. Uridine 5'-monophosphate phosphohydrolase (MNXR3875_i), EC 3.1.3.1, 3.1.3.2, 3.1.3.25, 3.1.3.31, 3.1.3.5, 3.1.4.16
   H2O + UMP(2-) <-> uridine + phosphate  (intracellular)
   Genes: HIBPF16810 or HIBPF20370

58. Uridine triphosphate pyrophosphohydrolase (MNXR3903_i), EC 3.1.3.31, 3.1.4.1, 3.6.1.19, 3.6.1.23, 3.6.1.8, 3.6.1.9
   H(+) + diphosphate(3-) + UMP(2-) <-> UTP (3-) + H2O  (intracellular)
   Genes: HIBPF18690 or HIBPF02030

59. ATP:UDP phosphotransferase (MNXR55759_i), EC 2.7.4.6
   H(+) + UDP + ATP <-> UTP (3-) + ADP  (intracellular)
   Genes: HIBPF14360 or MetaCyc_GJN7_1291_MONOMER

60. UTP:L-glutamine amido-ligase (ADP-forming) (MNXR32700_i), EC 6.3.4.2
   2 H(+) + CTP(3-) + ADP + L-glutamate + phosphate <-> UTP (3-) + H2O + ATP + L-glutamine zwitterion  (intracellular)
   Genes: HIBPF11910 or MetaCyc_GJN7_1091_MONOMER

61. hydrogen-carbonate:L-glutamine amido-ligase (ADP-forming, carbamate-phosphorylating) (MNXR33037_i), EC 6.3.5.5
   H2O + 2 ATP + L-glutamine zwitterion + bicarbonate <-> 2 H(+) + carbamoyl phosphate(2-) + 2 ADP + L-glutamate + phosphate  (intracellular)

62. carbamoyl-phosphate:L-aspartate carbamoyltransferase (MNXR856_i), EC 2.1.3.2
   H(+) + N-carbamoyl-L-aspartate(2-) + phosphate <-> carbamoyl phosphate(2-) + L-aspartate(1-)  (intracellular)

63. CTP diphosphohydrolase (diphosphate-forming) (MNXR3899_i), EC 3.6.1.-, 3.6.1.19, 3.6.1.8
   H2O + CTP(3-) <-> H(+) + diphosphate(3-) + CMP  (intracellular)
   Genes: HIBPF18690

64. UDP-glucose glucophosphohydrolase (MNXR39729_i), EC 3.6.1.45, 3.6.1.8, 3.6.1.9
   H2O + UDP-D-glucose(2-) <-> 2 H(+) + UMP(2-) + alpha-D-glucose 1-phosphate(2-)  (intracellular)
   Genes: HIBPF18690

65. (S)-dihydroorotate:fumarate oxidoreductase (MNXR9364_i), EC 1.3.98.1
   orotate + succinate(2-) <-> (S)-dihydroorotate + fumarate(2-)  (intracellular)
   Genes: HIBPF07680 or MetaCyc_GJN7_683_MONOMER

66. (S)-dihydroorotate:quinone oxidoreductase (MNXR59294_i), EC 1.3.5.2
   orotate + a quinol <-> a quinone + (S)-dihydroorotate  (intracellular)
   Genes: HIBPF07680

67. (S)-dihydroorotate:NAD+ oxidoreductase (MNXR5700_i), EC 1.3.1.14, 1.3.3.2, 1.3.99.11
   H(+) + NADH(2-) + orotate <-> (S)-dihydroorotate + NAD(+)  (intracellular)
   Genes: HIBPF07680 or MetaCyc_GJN7_683_MONOMER

68. (S)-dihydroorotate amidohydrolase (MNXR1576_i), EC 3.5.2.3
   H2O + (S)-dihydroorotate <-> H(+) + N-carbamoyl-L-aspartate(2-)  (intracellular)

69. 2',3'-Cyclic UMP 3'-nucleotidohydrolase (MNXR34_i), EC 3.1.4.16
   H2O + 2',3'-cyclic UMP <-> H(+) + 3'-UMP  (intracellular)
   Genes: HIBPF17420

70. 2',3'-Cyclic CMP 3'-nucleotidohydrolase (MNXR35_i), EC 3.1.4.16
   H2O + 2',3'-cyclic CMP <-> H(+) + 3'-CMP  (intracellular)
   Genes: HIBPF17420

71. ATP:CDP phosphotransferase (MNXR55760_i), EC 2.7.4.3, 2.7.4.6
   H(+) + CDP + ATP <-> CTP(3-) + ADP  (intracellular)
   Genes: HIBPF14360 or MetaCyc_GJN7_1291_MONOMER

72. CTP phosphohydrolase (MNXR55788_i), EC 3.1.3.2, 3.1.3.8, 3.1.4.16, 3.1.4.37, 3.6.1.15, 3.6.1.28, 3.6.1.3, 3.6.1.5, 3.6.1.6, 3.6.1.9, 3.6.3.44, 3.6.4.1, 3.6.4.12, 3.6.4.13, 3.6.4.2, 3.6.4.8, 3.6.4.9
   H2O + CTP(3-) <-> H(+) + CDP + phosphate  (intracellular)

73. ATP:CMP phosphotransferase (MNXR55182_i), EC 2.7.4.14, 2.7.4.25, 2.7.4.3
   CDP + ADP <-> ATP + CMP  (intracellular)
   Genes: HIBPF05950 or MetaCyc_GJN7_536_MONOMER